One subsystem of Desulfovibrio_3 (cgj-tang/MAMBO_MCMC_run), a genome-scale metabolic model of Nitratidesulfovibrio vulgaris RCH1: 9 reactions and 5 genes.
The model file names no subsystems; reactions are grouped by the subsystem or pathway that their identifiers have in BiGG, VMH, KEGG or MetaCyc, so a group may be only a fragment of its pathway.

reaction | equation | compartment | EC | gene rule | PMID
5-methyltetrahydrofolate:NADP+ oxidoreductase | NADP + 5-Methyltetrahydrofolate ⇌ NADPH + H+ + 5-10-Methylenetetrahydrofolate | cytosol_0 | 1.5.1.20 | fig|573059.4.peg.995 | -
5,10-methylenetetrahydrofolate:NADP+ oxidoreductase | NADP + 5-10-Methylenetetrahydrofolate ⇌ NADPH + 5-10-Methenyltetrahydrofolate | cytosol_0 | 1.5.1.5 | (fig|573059.4.peg.319) and (fig|573059.4.peg.319) | -
5,10-Methenyltetrahydrofolate 5-hydrolase(decyclizing) | H2O + 5-10-Methenyltetrahydrofolate ⇌ H+ + 10-Formyltetrahydrofolate | cytosol_0 | 3.5.4.9 | (fig|573059.4.peg.319) and (fig|573059.4.peg.319) | -
rxn03005 | 2 H+ + Tetrahydrofolate + N-Formyl-GAR ⇌ H2O + 5-10-Methenyltetrahydrofolate + GAR | cytosol_0 | 2.1.2.2 | fig|573059.4.peg.732 | -
S Aminomethyldihydrolipoylprotein 6S tetrahydrofolate aminomethyltransferase ammonia forming | H2O + 5-10-Methenyltetrahydrofolate ⇌ H+ + 5-Formyltetrahydrofolate | cytosol_0 | 2.1.2.10 | fig|573059.4.peg.732 | -
5-Formyltetrahydrofolate:L-glutamate N-formiminotransferase | L-Glutamate + 5-Formyltetrahydrofolate ⇌ H+ + Tetrahydrofolate + N-Formyl-L-glutamate | cytosol_0 | 2.1.2.5 | fig|573059.4.peg.8 | -
5-Formyltetrahydrofolate cyclo-ligase (ADP-forming) | ATP + 5-Formyltetrahydrofolate → ADP + Phosphate + 5-10-Methenyltetrahydrofolate | cytosol_0 | 6.3.3.2 | fig|573059.4.peg.362 | -
5-methyltetrahydrofolate:NAD+ oxidoreductase | NAD + 5-Methyltetrahydrofolate ⇌ NADH + H+ + 5-10-Methylenetetrahydrofolate | cytosol_0 | 1.5.1.20 | fig|573059.4.peg.995 | -
5 6 7 8 tetrahydrofolate NADP oxidoreductase | 2 NADPH + 2 H+ + Folate → 2 NADP + Tetrahydrofolate | cytosol_0 | 1.5.1.3 | unknown gene | -

Genes: fig|573059.4.peg.995, fig|573059.4.peg.319, fig|573059.4.peg.8, fig|573059.4.peg.362, fig|573059.4.peg.732

Subsystem: One carbon pool by folate